One subsystem of BC (cumbof/muODE), a genome-scale metabolic model of an organism or community that the file does not name: 20 reactions and 7 genes.

1. Succinyl-CoA:L-homoserine O-succinyltransferase, EC 2.3.1.46
   Succinyl-CoA + L-Homoserine -> CoA + O-Succinyl-L-homoserine  (cytosol)
   Genes: CP022412_2_168

2. O-Succinyl-L-homoserine succinate-lyase (adding cysteine), EC 2.5.1.48
   H+ + Succinate + Cystathionine <-> L-Cysteine + O-Succinyl-L-homoserine  (cytosol)
   Genes: CP022412_2_1285 or CP022412_2_3471

3. L-Cysteine hydrogen-sulfide-lyase (deaminating; pyruvate-forming), EC 4.4.1.1, 4.4.1.28
   H2O + L-Cysteine -> Pyruvate + H+ + NH3 + H2S  (cytosol)
   Genes: CP022412_2_1285 or CP022412_2_1404 or CP022412_2_3005 or CP022412_2_3471 or CP022412_2_3586

4. L-Cystine L-Cysteine-lyase (deaminating), EC 4.4.1.1, 4.4.1.28
   H2O + L-Cystine <-> Pyruvate + NH3 + Thiocysteine  (cytosol)
   Genes: CP022412_2_1285 or CP022412_2_1404 or CP022412_2_3005 or CP022412_2_3471 or CP022412_2_3586

5. O4-succinyl-L-homoserine:hydrogen sulfide S-(3-amino-3-carboxypropyl)transferase, EC 2.5.1.48
   H2S + O-Succinyl-L-homoserine <-> Homocysteine + Succinate  (cytosol)
   Genes: CP022412_2_1285 or CP022412_2_3471

6. O4-succinyl-L-homoserine:L-selenocysteine Se-(3-amino-3-carboxypropyl)transferase, EC 2.5.1.48
   Selenocysteine + O-Succinylhomoserine <-> H+ + Succinate + Selenocystathionine  (cytosol)
   Genes: CP022412_2_1285 or CP022412_2_3471

7. O-Succinyl-L-homoserine succinate-lyase (adding cysteine), EC 2.5.1.48
   L-Cysteine + O-Succinyl-L-homoserine <-> H+ + Succinate + (2R)-2-azaniumyl-4-{[(2R)-2-azaniumyl-2-carboxylatoethyl]sulfanyl}butanoate  (cytosol)
   Genes: CP022412_2_1285 or CP022412_2_3471

8. L-cystathionine L-homocysteine-lyase (deaminating; pyruvate-forming), EC 4.4.1.13
   H2O + (2R)-2-azaniumyl-4-{[(2R)-2-azaniumyl-2-carboxylatoethyl]sulfanyl}butanoate -> Pyruvate + NH3 + Homocysteine  (cytosol)
   Genes: CP022412_2_1285 or CP022412_2_1404 or CP022412_2_3005 or CP022412_2_3471

9. 5-Methyltetrahydrofolate:L-homocysteine S-methyltransferase, EC 2.1.1.13
   Homocysteine + 5-Methyltetrahydrofolate -> L-Methionine + Tetrahydrofolate  (cytosol)
   Genes: CP022412_2_1914

10. 5-Methyltetrahydropteroyltri-L-glutamate:L-homocysteine S-methyltransferase, EC 2.1.1.14
   Homocysteine + 5-Methyltetrahydropteroyltri-L-glutamate -> L-Methionine + Tetrahydropteroyltri-L-glutamate  (cytosol)

11. 5-methyltetrahydropteroyltri-L-glutamate:L-selenohomocysteine Se-methyltransferase, EC 2.1.1.13
   5-Methyltetrahydropteroyltri-L-glutamate + Selenohomocysteine <-> Tetrahydropteroyltri-L-glutamate + Selenomethionine  (cytosol)
   Genes: CP022412_2_1914

12. Selenocystathionine L-homocysteine-lyase (deaminating), EC 4.4.1.13
   H2O + Selenocystathionine -> Pyruvate + NH3 + Selenohomocysteine  (cytosol)
   Genes: CP022412_2_1285 or CP022412_2_1404 or CP022412_2_3005 or CP022412_2_3471

13. O-Acetylhomoserine succinate-lyase (adding cysteine), EC 2.5.1.48
   Selenocysteine + O-Acetylhomoserine <-> H+ + Acetate + Selenocystathionine  (cytosol)
   Genes: CP022412_2_1285 or CP022412_2_3471

14. O-Acetyl-L-homoserine succinate-lyase (adding cysteine), EC 2.5.1.48
   O-Acetyl-L-homoserine + L-Cysteine <-> H+ + Acetate + Cystathionine  (cytosol)
   Genes: CP022412_2_1285 or CP022412_2_3471

15. Cystathionine L-homocysteine-lyase (deaminating), EC 4.4.1.13
   H2O + Cystathionine -> Pyruvate + NH3 + Homocysteine  (cytosol)
   Genes: CP022412_2_1285 or CP022412_2_1404 or CP022412_2_3005 or CP022412_2_3471

16. O-phosphorylhomoserine:selenocysteine Se-(3-amino-3-carboxypropyl)transferase, EC 2.5.1.48
   Selenocysteine + O-Phosphorylhomoserine <-> H+ + Phosphate + Selenocystathionine  (cytosol)
   Genes: CP022412_2_1285 or CP022412_2_3471

17. O-succinylhomoserine lyase (methanethiol), EC 2.5.1.48
   MTTL + O-Succinyl-L-homoserine -> H+ + L-Methionine + Succinate  (cytosol)
   Genes: CP022412_2_1285 or CP022412_2_3471

18. S-Alkyl-L-cysteine alkylthiol-lyase (deaminating), EC 4.4.1.13
   H+ + H2O + S-Alkyl-L-cysteine -> Pyruvate + NH3 + Alkyl thiol  (cytosol)
   Genes: CP022412_2_1285 or CP022412_2_1404 or CP022412_2_3005 or CP022412_2_3471

19. RS-CH2-CH(NH3+)COO- thiol-lyase (deaminating), EC 4.4.1.13
   H+ + H2O + S-Aryl-L-cysteine -> Pyruvate + NH3 + RSH  (cytosol)
   Genes: CP022412_2_1285 or CP022412_2_1404 or CP022412_2_3005 or CP022412_2_3471

20. O-phosphorylhomoserine:selenocysteine Se-(3-amino-3-carboxypropyl)transferase, EC 2.5.1.48
   O-Phospho-L-homoserine + Selenocysteine -> Phosphate + Selenocystathionine  (cytosol)
   Genes: CP022412_2_1285 or CP022412_2_3471

Genes: CP022412_2_1285, CP022412_2_1404, CP022412_2_3005, CP022412_2_3471, CP022412_2_3586, CP022412_2_1914, CP022412_2_168

Subsystem: L-methionine biosynthesis I